One subsystem of Streptococcus pneumoniae R6 SEED model (ModelSEED/ProjectNotebooks), a genome-scale metabolic model of Streptococcus pneumoniae R6: 4 reactions and 3 genes.

reaction | equation | compartment | EC | gene rule | PMID
Raffinose fructohydrolase | H2O + Melitose <=> D-Fructose + Melibiose | cytosol | 3.2.1.26 | peg.1566 | -
Sucrose 6-phosphate fructohydrolase | H2O + 6-Phosphosucrose <=> D-glucose-6-phosphate + D-Fructose | cytosol | 3.2.1.26 | peg.1566 | -
Sucrose:orthophosphate alpha-D-glucosyltransferase | Phosphate + H+ + Sucrose <=> D-Fructose + Glucose-1-phosphate | cytosol | 2.4.1.7 | peg.1707 | -
ATP:D-fructose 6-phosphotransferase | ATP + D-Fructose <=> ADP + D-fructose-6-phosphate | cytosol | 2.7.1.1 | peg.1564 | -

Genes: peg.1566, peg.1707, peg.1564

Subsystem: Sucrose utilization